370_genome (pavan-kumar-s/community_modelling): sucrose degradation III (sucrose invertase)
Organism: an organism or community that the file does not name
12 reactions and 5 genes.

1. sucrose glucohydrolase, EC 3.2.1.26, 3.2.1.48
   H2O + Sucrose -> D-Glucose + D-Fructose  (cytosol)
   Genes: NODE_2_34064_35593 or NODE_3_525730_527361 or NODE_3_312159_313826
   KEGG R00801, R06087; MetaNetX MNXR104638

2. ATP:D-glucose 6-phosphotransferase, EC 2.7.1.1, 2.7.1.2
   D-Glucose + ATP -> H+ + ADP + D-glucose-6-phosphate  (cytosol)
   Genes: NODE_2_327151_326216
   KEGG R00299; MetaNetX MNXR100612

3. D-glucose-6-phosphate aldose-ketose-isomerase, EC 5.3.1.9
   D-glucose-6-phosphate <-> D-fructose-6-phosphate  (cytosol)
   Genes: NODE_3_41429_39759
   KEGG R00771; MetaNetX MNXR106678

4. beta-D-Glucose 6-phosphate ketol-isomerase, EC 5.3.1.9
   beta-D-Glucose 6-phosphate <-> D-fructose-6-phosphate  (cytosol)
   Genes: NODE_3_41429_39759

5. alpha-D-Glucose 6-phosphate ketol-isomerase, EC 5.3.1.9
   D-glucose-6-phosphate <-> beta-D-Glucose 6-phosphate  (cytosol)
   Genes: NODE_3_41429_39759

6. ATP:D-fructose 6-phosphotransferase, EC 2.7.1.4
   ATP + D-Fructose -> H+ + ADP + D-fructose-6-phosphate  (cytosol)
   KEGG R00760; MetaNetX MNXR106668

7. ATP:D-fructose 6-phosphotransferase, EC 2.7.1.4
   ATP + D-Fructose -> H+ + ADP + 6-O-phosphonato-beta-D-fructofuranose  (cytosol)

8. alpha-D-Glucose 6-phosphate ketol-isomerase, EC 5.3.1.9
   6-O-phosphonato-alpha-D-glucopyranose <-> 6-O-phosphonato-beta-D-fructofuranose  (cytosol)
   Genes: NODE_3_41429_39759

9. ATP:beta-D-glucose 6-phosphotransferase, EC 2.7.1.1, 2.7.1.2
   beta-D-Glucose + ATP -> H+ + ADP + beta-D-Glucose 6-phosphate  (cytosol)
   Genes: NODE_2_327151_326216
   KEGG R01600; MetaNetX MNXR107081

10. sucrose alpha-glucohydrolase, EC 3.2.1.26, 3.2.1.48
   H2O + Sucrose -> ALPHA-D-GLUCOSE + FRUCTOSE  (cytosol)
   Genes: NODE_2_34064_35593

11. ATP:alpha-D-glucose 6-phosphotransferase, EC 2.7.1.1, 2.7.1.2
   ATP + ALPHA-D-GLUCOSE -> H+ + ADP + 6-O-phosphonato-alpha-D-glucopyranose  (cytosol)
   Genes: NODE_2_327151_326216

12. ATP:D-fructose 6-phosphotransferase, EC 2.7.1.4
   ATP + FRUCTOSE -> H+ + ADP + 6-O-phosphonato-beta-D-fructofuranose  (cytosol)